Pyruvate metabolism in Saccharomyces cerevisiae S288C
Subsystem of Model Exported from COBRA Toolbox (hongzhonglu/yeast_GEM_multi_omics_analysis), a genome-scale metabolic model of Saccharomyces cerevisiae S288C. It holds 17 reactions and 19 genes.

- acetate + ATP + CoA -> acetyl-CoA + AMP + diphosphate in the cytoplasm. acetyl-CoA synthetase, encoded by ACS1 [YAL054C] or ACS2 [YLR153C].
- acetyl-CoA + glyoxylate + H2O -> (S)-malate + CoA + H+ in the cytoplasm. malate synthase, encoded by DAL7 [YIR031C] or MLS1 [YNL117W].
- acetate + ATP + CoA -> acetyl-CoA + AMP + diphosphate in the cytoplasm. acetyl-CoA synthetase nuclear, encoded by ACS2 [YLR153C].
- 2-oxoglutarate + acetyl-CoA + H2O -> CoA + H+ + homocitrate in the cytoplasm. homocitrate synthase, encoded by LYS21 [YDL131W] or LYS20 [YDL182W]. MetaNetX ID curated (PR #220)
- acetaldehyde + H2O + NADP(+) -> acetate + 2 H+ + NADPH in the cytoplasm. aldehyde dehydrogenase (acetylaldehyde, NADP), encoded by ALD5 [YER073W] or ALD4 [YOR374W].
- acetate + succinyl-CoA <-> acetyl-CoA + succinate in the cytoplasm. succinyl-CoA:acetate CoA transferase, encoded by ACH1 [YBL015W].
- acetyl-CoA + H2O -> acetate + CoA + H+ in the cytoplasm. acetyl-CoA hydrolase, encoded by ACH1 [YBL015W].
- 2-oxoglutarate + acetyl-CoA + H2O -> CoA + H+ + homocitrate in the cytoplasm. homocitrate synthase, encoded by LYS21 [YDL131W] or LYS20 [YDL182W]. MetaNetX ID curated (PR #220)
- H+ + methylglyoxal + NADPH -> (S)-lactaldehyde + NADP(+) in the cytoplasm. L-lactaldehyde:NADP+ 1-oxidoreductase, encoded by GRE3 [YHR104W] or GRE2 [YOL151W].
- (S)-lactaldehyde + H2O + NAD -> (S)-lactate + 2 H+ + NADH in the cytoplasm. lactaldehyde dehydrogenase, encoded by GRE2 [YOL151W].
- acetyl-CoA + glyoxylate + H2O -> (S)-malate + CoA + H+ in the cytoplasm. malate synthase, encoded by MLS1 [YNL117W].
- (S)-malate + NADP(+) -> CO2 + NADPH + pyruvate in the cytoplasm. malic enzyme (NADP), encoded by MAE1 [YKL029C].
- pyruvate + 2-hydroxyglutarate -> (R)-lactate + 2-oxoglutarate in the cytoplasm. (R)-2-hydroxyglutarate:pyruvate oxidoreductase, encoded by DLD2 [YDL178W] or DLD3 [YEL071W].
- (R)-S-lactoylglutathione + H2O -> (R)-lactate + glutathione + H+ in the cytoplasm. hydroxyacylglutathione hydrolase, encoded by GLO2 [YDR272W].
- glutathione + methylglyoxal -> (R)-S-lactoylglutathione in the cytoplasm. lactoylglutathione lyase, encoded by GLO1 [YML004C].
- ATP + bicarbonate + pyruvate -> ADP + H+ + oxaloacetate + phosphate in the cytoplasm. pyruvate carboxylase, encoded by PYC2 [YBR218C] or PYC1 [YGL062W].
- H+ + oxaloacetate -> CO2 + pyruvate in the cytoplasm. oxaloacetate carboxy-lyase (pyruvate-forming), encoded by YER010C. added after new annotation (PR #142)

Genes: ACH1, ACS1, ACS2, ALD5, ALD4, LYS21, LYS20, GLO2, GRE3, GRE2, GLO1, DAL7, MLS1, MAE1, PYC2, PYC1, YER010C, DLD2, DLD3